698957.3 (emmamglass/Gardnerella_Pangenome): Carbon fixation in photosynthetic organisms
Organism: Gardnerella vaginalis 1500E
3 reactions and 4 genes.
The model file names no subsystems; reactions are grouped by the subsystem or pathway that their identifiers have in BiGG, VMH, KEGG or MetaCyc, so a group may be only a fragment of its pathway.
Identifiers like apv:Apar_0129 are KEGG genes, often of other species, which seem to stand in for this genome's matching genes.

- D-fructose-6-phosphate + Glyceraldehyde3-phosphate <=> D-Erythrose4-phosphate + D-Xylulose5-phosphate in the cytosol. Transketolase, Putative (EC 2.2.1.1), encoded by apv:Apar_0129 or gva:HMPREF0424_0902.
- Glycerone-phosphate + D-Erythrose4-phosphate <=> Sedoheptulose 1,7-bisphosphate in the cytosol. Sedoheptulose 1,7-Bisphosphate D-Glyceraldehyde-3-Phosphate-Lyase (EC 4.1.2.-, 4.1.2.13), encoded by gva:HMPREF0424_0114.
- 6-O-phosphonato-beta-D-fructofuranose + Phosphate => H2O + Acetylphosphate + D-Erythrose4-phosphate in the cytosol. D-fructose-6-phosphate D-erythrose-4-phosphate-lyase (adding phosphate, acetyl-phosphate-forming) (EC 4.1.2.22), encoded by gvg:HMPREF0421_20576.

Genes: apv:Apar_0129, gva:HMPREF0424_0902, gva:HMPREF0424_0114, gvg:HMPREF0421_20576